# Microbial metabolism in diverse environments - Vitis vinifera (wine grape) (part 2 of 2)
KEGG pathway vvi01120
Organism: Vitis vinifera (wine grape) (Eukaryotes > Plants > Eudicots > Grape family)
The steps and any description are KEGG's general ones. This genome's genes are matched to them by orthology.

Further reactions
* L-Glutamate <=> L-Glutamyl-tRNA(Glu). tRNA(Glu) + L-Glutamate + ATP <=> L-Glutamyl-tRNA(Glu) + Diphosphate + AMP (R05578, EC 6.1.1.17). Catalysed by glutamyl-tRNA synthetase: 100250310, 100263087.
* L-Glutamyl-tRNA(Glu) <=> (S)-4-Amino-5-oxopentanoate. L-Glutamyl-tRNA(Glu) + NADPH + H+ <=> (S)-4-Amino-5-oxopentanoate + tRNA(Glu) + NADP+ (R04109, EC 1.2.1.70). Catalysed by glutamyl-tRNA reductase: 100259052, 100264583.
* (S)-4-Amino-5-oxopentanoate <=> 5-Aminolevulinate. 5-Aminolevulinate <=> (S)-4-Amino-5-oxopentanoate (R02272, EC 5.4.3.8). Catalysed by glutamate-1-semialdehyde 2,1-aminomutase: 100250737.
* 5-Aminolevulinate <=> Porphobilinogen. 2 5-Aminolevulinate <=> Porphobilinogen + 2 H2O (R00036, EC 4.2.1.24). Catalysed by porphobilinogen synthase: 100264314.
* Porphobilinogen <=> Hydroxymethylbilane. 4 Porphobilinogen + H2O <=> Hydroxymethylbilane + 4 Ammonia (R00084, EC 2.5.1.61). Catalysed by hydroxymethylbilane synthase: 100852483.
* Hydroxymethylbilane <=> Uroporphyrinogen III. Hydroxymethylbilane <=> Uroporphyrinogen III + H2O (R03165, EC 4.2.1.75). Catalysed by uroporphyrinogen-III synthase: 100250675.
* Uroporphyrinogen III <=> Precorrin 2. 2 S-Adenosyl-L-methionine + Uroporphyrinogen III <=> 2 S-Adenosyl-L-homocysteine + Precorrin 2 (R03194, EC 2.1.1.107). Catalysed by uroporphyrin-III C-methyltransferase: 100852901.
* Isocitrate <=> Glyoxylate. Isocitrate <=> Succinate + Glyoxylate (R00479, EC 4.1.3.1). Catalysed by isocitrate/methylisocitrate lyase: 100248231.
* Isocitrate <=> 2-Oxoglutarate. Isocitrate + NAD+ <=> 2-Oxoglutarate + CO2 + NADH + H+ (R00709, EC 1.1.1.41). Catalysed by isocitrate dehydrogenase (NAD+): 100242228, 100253697, 100263635.
* 3-Phospho-D-glycerate <=> 3-Phosphonooxypyruvate. 3-Phospho-D-glycerate + NAD+ <=> 3-Phosphonooxypyruvate + NADH + H+ (R01513, EC 1.1.1.95). Catalysed by D-3-phosphoglycerate dehydrogenase / 2-oxoglutarate reductase: 100241666, 100259056, 100260655.
* D-Glyceraldehyde 3-phosphate <=> 3-Phospho-D-glycerate. D-Glyceraldehyde 3-phosphate + NADP+ + H2O <=> 3-Phospho-D-glycerate + NADPH + H+ (R01058, EC 1.2.1.9). Catalysed by glyceraldehyde-3-phosphate dehydrogenase (NADP+): 100249114, 100260378.
* D-Fructose 6-phosphate <=> D-Fructose 1,6-bisphosphate. Diphosphate + D-Fructose 6-phosphate <=> Orthophosphate + D-Fructose 1,6-bisphosphate (R00764, EC 2.7.1.90). Catalysed by diphosphate-dependent phosphofructokinase: 100244809, 100249662, 100256839.
* D-Ribose 5-phosphate <=> 5-Phospho-alpha-D-ribose 1-diphosphate. ATP + D-Ribose 5-phosphate <=> AMP + 5-Phospho-alpha-D-ribose 1-diphosphate (R01049, EC 2.7.6.1). Catalysed by ribose-phosphate pyrophosphokinase: 100244506, 100260851.
* L-Pipecolate <=> (S)-2,3,4,5-Tetrahydropyridine-2-carboxylate. L-Pipecolate + Oxygen <=> (S)-2,3,4,5-Tetrahydropyridine-2-carboxylate + Hydrogen peroxide (R02204, EC 1.5.3.7). Catalysed by sarcosine oxidase / L-pipecolate oxidase: 100265832.
* L-2-Aminoadipate 6-semialdehyde <=> L-2-Aminoadipate. L-2-Aminoadipate 6-semialdehyde + NAD+ + H2O <=> L-2-Aminoadipate + NADH + H+ (R03102, EC 1.2.1.31). Catalysed by aldehyde dehydrogenase family 7 member A1: 100252622, 100261802.
* L-2-Aminoadipate 6-semialdehyde <=> L-2-Aminoadipate. L-2-Aminoadipate 6-semialdehyde + NADP+ + H2O <=> L-2-Aminoadipate + NADPH + H+ (R03103, EC 1.2.1.31). Catalysed by aldehyde dehydrogenase family 7 member A1: 100252622, 100261802.
* L-Serine <=> O-Acetyl-L-serine. L-Serine + Acetyl-CoA <=> O-Acetyl-L-serine + CoA (R00586, EC 2.3.1.30). Catalysed by serine O-acetyltransferase: 100233047, SERAT (100246391), 100260128, 100264650.
* Hydrogen sulfide + O-Acetyl-L-serine <=> Acetate + L-Cysteine. O-Acetyl-L-serine + Hydrogen sulfide <=> L-Cysteine + Acetate (R00897, EC 2.5.1.47). Catalysed by cysteine synthase: 100233046, 100241908, 100247043, 100252170, 100260099, 100264196, 100854639, 100854804, 109121422; L-3-cyanoalanine synthase/ cysteine synthase: 100255091.
* L-Serine <=> 5,10-Methylenetetrahydromethanopterin. L-Serine + 5,6,7,8-Tetrahydromethanopterin <=> 5,10-Methylenetetrahydromethanopterin + Glycine + H2O (R09099, EC 2.1.2.1). Catalysed by glycine hydroxymethyltransferase: 100241225, 100243424, 100245411, 100248779, 100250728, 100261289, 100267713.
* 2-Phospho-D-glycerate <=> 3-Phospho-D-glycerate (R01518, EC 5.4.2.11, 5.4.2.12). Catalysed by 2,3-bisphosphoglycerate-dependent phosphoglycerate mutase: 100245371; 2,3-bisphosphoglycerate-independent phosphoglycerate mutase: 100245007; 2,3-bisphosphoglycerate-dependent phosphoglycerate mutase: 100853988.
* alpha-D-Glucose 6-phosphate <=> beta-D-Fructose 6-phosphate (R02740, EC 5.3.1.9). Catalysed by glucose-6-phosphate isomerase: 100252335, 100262681.
* Homogentisate <=> 4-Maleylacetoacetate. Homogentisate + Oxygen <=> 4-Maleylacetoacetate (R02519, EC 1.13.11.5). Catalysed by homogentisate 1,2-dioxygenase: 100264043.
* 4-Maleylacetoacetate <=> 4-Fumarylacetoacetate (R03181, EC 5.2.1.2). Catalysed by maleylacetoacetate isomerase: 100252270, 100257402, 100260848, 100265722.
* 3-Fumarylpyruvate <=> Fumarate + Pyruvate. 3-Fumarylpyruvate + H2O <=> Fumarate + Pyruvate (R01085, EC 3.7.1.5). Catalysed by acylpyruvate hydrolase: 100251672.
* Formate <=> CO2. Formate + NAD+ <=> H+ + CO2 + NADH (R00519, EC 1.17.1.9). Catalysed by formate dehydrogenase: 100261093.
* S-(Hydroxymethyl)glutathione <=> S-Formylglutathione. S-(Hydroxymethyl)glutathione + NAD+ <=> S-Formylglutathione + NADH + H+ (R06983, EC 1.1.1.284). Catalysed by S-(hydroxymethyl)glutathione dehydrogenase / alcohol dehydrogenase: 100245520, 100250105, 100258412, 100259248, 100264420.
* S-Formylglutathione <=> Formate. S-Formylglutathione + H2O <=> Formate + Glutathione (R00527, EC 3.1.2.12). Catalysed by S-formylglutathione hydrolase: 100253701.
* D-Gluconic acid <=> 6-Phospho-D-gluconate. ATP + D-Gluconic acid <=> ADP + 6-Phospho-D-gluconate (R01737, EC 2.7.1.12). Catalysed by gluconokinase: 100264923.
* L-Aspartate 4-semialdehyde <=> (2S,4S)-4-Hydroxy-2,3,4,5-tetrahydrodipicolinate. L-Aspartate 4-semialdehyde + Pyruvate <=> (2S,4S)-4-Hydroxy-2,3,4,5-tetrahydrodipicolinate + H2O (R10147, EC 4.3.3.7). Catalysed by 4-hydroxy-tetrahydrodipicolinate synthase: 100262665.
* Xanthine <=> Urate. Xanthine + NAD+ + H2O <=> Urate + NADH + H+ (R02103, EC 1.17.1.4). Catalysed by xanthine dehydrogenase/oxidase: 100248547.
* Urate <=> 5-Hydroxyisourate. Urate + Oxygen + H2O <=> 5-Hydroxyisourate + Hydrogen peroxide (R02106, EC 1.7.3.3). Catalysed by urate oxidase: 100232988.
* (S)-Allantoin <=> Allantoate. (S)-Allantoin + H2O <=> Allantoate (R02425, EC 3.5.2.5). Catalysed by allantoinase: 132254415.
* Urea <=> HCO3- + Ammonia. Urea + 2 H2O <=> HCO3- + 2 Ammonia (R13420, EC 3.5.1.5). Catalysed by urease: 100263023.
* Ammonia <=> L-Glutamine. ATP + L-Glutamate + Ammonia <=> ADP + Orthophosphate + L-Glutamine (R00253, EC 6.3.1.2). Catalysed by glutamine synthetase: 100242605, GS1 (100246404), 100249247, 100261413, GS (100266191).
* (S)-Ureidoglycolate <=> Ammonia + CO2. (S)-Ureidoglycolate + H2O <=> Glyoxylate + 2 Ammonia + CO2 (R00469, EC 3.5.1.116). Catalysed by ureidoglycolate amidohydrolase: 100261431.
* Allantoate <=> (S)-Ureidoglycine. Allantoate + H2O <=> (S)-Ureidoglycine + Ammonia + CO2 (R02423, EC 3.5.3.9). Catalysed by allantoate deiminase: 100247417.
* (S)-Ureidoglycine <=> (S)-Ureidoglycolate. (S)-Ureidoglycine + H2O <=> (S)-Ureidoglycolate + Ammonia (R05554, EC 3.5.3.26). Catalysed by (S)-ureidoglycine aminohydrolase: 104878186.
* 1,3,7-Trimethyluric acid <=> 3,6,8-Trimethylallantoin. 1,3,7-Trimethyluric acid + Oxygen + 2 H2O <=> 3,6,8-Trimethylallantoin + CO2 + Hydrogen peroxide (R07981, EC 1.7.3.3). Catalysed by urate oxidase: 100232988.
* Acrylic acid <=> Acrylamide. Acrylic acid + Ammonia <=> Acrylamide + H2O (R05551, EC 3.5.1.4). Catalysed by amidase: 100240917, 100245248, 100250374, 100252118, 100260628, 100265841.
* Sulfate <=> Adenylyl sulfate. ADP + Sulfate <=> Orthophosphate + Adenylyl sulfate (R00530, EC 2.7.7.5). Catalysed by sulfate adenylyltransferase (ADP) / adenylylsulfatase: 100265964.
* 3'-Phosphoadenylyl sulfate <=> Adenylyl sulfate. 3'-Phosphoadenylyl sulfate + H2O <=> Adenylyl sulfate + Orthophosphate (R00508, EC 3.1.3.7). Catalysed by 3'(2'), 5'-bisphosphate nucleotidase: 100250311, 100264076, 100854808; 3'(2'), 5'-bisphosphate nucleotidase / inositol polyphosphate 1-phosphatase: 100244767.
* Sulfite <=> Sulfate. Sulfite + Oxygen + H2O <=> Sulfate + Hydrogen peroxide (R00533, EC 1.8.3.1). Catalysed by sulfite oxidase: 100263528.
* Sulfite <=> Adenylyl sulfate. AMP + Sulfite + Glutathione disulfide <=> Adenylyl sulfate + 2 Glutathione (R05717, EC 1.8.4.9). Catalysed by adenylyl-sulfate reductase (glutathione): 100233045, 100854884.
* O-Succinyl-L-homoserine + Hydrogen sulfide <=> L-Homocysteine + Succinate (R01288, EC 2.5.1.48). Catalysed by cystathionine gamma-synthase: 100267880.
* S-Sulfanylglutathione <=> Sulfite. S-Sulfanylglutathione + Oxygen + H2O <=> Glutathione + Sulfite (R08678, EC 1.13.11.18). Catalysed by sulfur dioxygenase: 100248855, 100262655.
* Methanethiol <=> Hydrogen sulfide. Methanethiol + Oxygen + H2O <=> Hydrogen sulfide + Formaldehyde + Hydrogen peroxide (R01851, EC 1.8.3.4). Catalysed by methanethiol oxidase: 100265737.
* Thiosulfate <=> Sulfite. Thiosulfate + Cyanide ion <=> Sulfite + Thiocyanate (R01931, EC 2.8.1.1). Catalysed by thiosulfate/3-mercaptopyruvate sulfurtransferase: 100261543.
* D-Glucose 1-phosphate <=> UDP-glucose. UTP + D-Glucose 1-phosphate <=> Diphosphate + UDP-glucose (R00289, EC 2.7.7.64, 2.7.7.9). Catalysed by UTP--glucose-1-phosphate uridylyltransferase: 100253896; UDP-sugar pyrophosphorylase: 100259254.
* UDP-glucose <=> UDP-glucuronate. UDP-glucose + H2O + 2 NAD+ <=> UDP-glucuronate + 2 NADH + 2 H+ (R00286, EC 1.1.1.22). Catalysed by UDPglucose 6-dehydrogenase: 100250128, 100261061, 100264653.
* O-Phospho-L-serine <=> L-Serine. O-Phospho-L-serine + H2O <=> L-Serine + Orthophosphate (R00582, EC 3.1.3.3). Catalysed by phosphoserine phosphatase: 100251806.
* Ethanol <=> Acetaldehyde. Ethanol + NADP+ <=> Acetaldehyde + NADPH + H+ (R00746, EC 1.1.1.2). Catalysed by alcohol dehydrogenase (NADP+): 100241498, 100244158, 100249316, 100249597, 100254427, 100259758.
* Ethanol <=> Acetaldehyde. Ethanol + NAD+ <=> Acetaldehyde + NADH + H+ (R00754, EC 1.1.1.1). Catalysed by alcohol dehydrogenase: ADH1 (100232853), ADH2 (100232854), ADH3 (100233102), 100254635, 100256495; S-(hydroxymethyl)glutathione dehydrogenase / alcohol dehydrogenase: 100245520, 100250105, 100258412, 100259248, 100264420.
* D-Fructose 1-phosphate <=> Glycerone phosphate. D-Fructose 1-phosphate <=> Glycerone phosphate + D-Glyceraldehyde (R02568, EC 4.1.2.13). Catalysed by fructose-bisphosphate aldolase, class I: 100245998, 100262354, 100265177, 100267988, 100852851.
* alpha-D-Glucose <=> beta-D-Glucose (R01602, EC 5.1.3.3). Catalysed by aldose 1-epimerase: 100245569, 100250907, 100256158, 100256955.
* beta-D-Glucose <=> beta-D-Glucose 6-phosphate. ATP + beta-D-Glucose <=> ADP + beta-D-Glucose 6-phosphate (R01600, EC 2.7.1.1). Catalysed by hexokinase: 100242358, 100244595, HXK2 (100255753), 100263580, 100853826.
* alpha-D-Glucose <=> alpha-D-Glucose 6-phosphate. ATP + alpha-D-Glucose <=> ADP + alpha-D-Glucose 6-phosphate (R01786, EC 2.7.1.1). Catalysed by hexokinase: 100242358, 100244595, HXK2, 100263580, 100853826.
* D-Glucose 1-phosphate <=> alpha-D-Glucose 6-phosphate (R00959, EC 5.4.2.2). Catalysed by phosphoglucomutase: 100247590, 100266376.
* Benzoyl phosphate <=> Benzoate. Benzoyl phosphate + H2O <=> Benzoate + Orthophosphate (R01421, EC 3.6.1.7). Catalysed by acylphosphatase: 100261830.
* D-Glucuronate <=> D-Glucuronate 1-phosphate. ATP + D-Glucuronate <=> ADP + D-Glucuronate 1-phosphate (R01476, EC 2.7.1.43). Catalysed by glucuronokinase: 100264538.
* D-Glucuronate 1-phosphate <=> UDP-glucuronate. UTP + D-Glucuronate 1-phosphate <=> Diphosphate + UDP-glucuronate (R01381, EC 2.7.7.64). Catalysed by UDP-sugar pyrophosphorylase: 100259254.
* Pyridoxine <=> Pyridoxal. Pyridoxine + NADP+ <=> Pyridoxal + NADPH + H+ (R01708, EC 1.1.1.65). Catalysed by pyridoxine 4-dehydrogenase: 100258867.
* Pyridoxamine <=> Pyridoxal. Pyridoxamine + H2O + Oxygen <=> Pyridoxal + Ammonia + Hydrogen peroxide (R01710, EC 1.4.3.5). Catalysed by pyridoxamine 5'-phosphate oxidase: 100246846; pyridoxal 5'-phosphate synthase / NAD(P)H-hydrate epimerase: 100267813.
* Pyridoxine <=> Pyridoxal. Pyridoxine + Oxygen <=> Pyridoxal + Hydrogen peroxide (R01711, EC 1.4.3.5). Catalysed by pyridoxamine 5'-phosphate oxidase: 100246846; pyridoxal 5'-phosphate synthase / NAD(P)H-hydrate epimerase: 100267813.
* L-Homoserine <=> O-Phospho-L-homoserine. ATP + L-Homoserine <=> ADP + O-Phospho-L-homoserine (R01771, EC 2.7.1.39). Catalysed by homoserine kinase: 100262039.
* O-Phospho-L-homoserine <=> L-Threonine. O-Phospho-L-homoserine + H2O <=> L-Threonine + Orthophosphate (R01466, EC 4.2.3.1). Catalysed by threonine synthase: 100257746, 100266217.
* L-Threonine <=> Glycine. L-Threonine <=> Glycine + Acetaldehyde (R00751, EC 4.1.2.48). Catalysed by threonine aldolase: 100265578.
* L-Homoserine <=> L-Aspartate 4-semialdehyde. L-Homoserine + NAD+ <=> L-Aspartate 4-semialdehyde + NADH + H+ (R01773, EC 1.1.1.3). Catalysed by bifunctional aspartokinase / homoserine dehydrogenase 1: 100258602.
* L-Homoserine <=> L-Aspartate 4-semialdehyde. L-Homoserine + NADP+ <=> L-Aspartate 4-semialdehyde + NADPH + H+ (R01775, EC 1.1.1.3). Catalysed by bifunctional aspartokinase / homoserine dehydrogenase 1: 100258602.
* Pectin <=> Pectate. Pectin + n H2O <=> n Methanol + Pectate (R02362, EC 3.1.1.11). Catalysed by pectinesterase: 100233113, 100241799, 100242515, 100242572, 100242757, 100242915, 100244050, 100245002, 100245304, 100245658, 100246795, 100246890, 100247362, 100251413, 100252362, 100253692, 100255703, 100255758, 100258932, 100259777, 100262077, 100262623, 100263290, 100264859, 100265859, 100266527, 100852528, 100854283, 104880619, 104880639, 104881361, 104881362, 109123360, 132252715.
* Pectate <=> Digalacturonate. Pectate + H2O <=> Digalacturonate + Pectate (R02360, EC 3.2.1.15). Catalysed by polygalacturonase: 100233039, 100242164, 100243033, 100250150, 100250296, 100250754, 100251699, 100255023, 100255477, 100255950, 100257239, 100257567, 100259292, 100262351, 100262829, 100265326, 100854108, 100855221, 104878208, 104878209, 104880315.
* Digalacturonate <=> D-Galacturonate. Digalacturonate + H2O <=> 2 D-Galacturonate (R07413, EC 3.2.1.67). Catalysed by galacturan 1,4-alpha-galacturonidase: 100242658, 100243117, 100243159, 100243609, 100247162, 100247792, 100251285, 100252076, 100253785, 100254136, 100259750, 100264306, 100264944, 100265436, 100267512, 109123473.
* Pectate <=> 4-(4-Deoxy-alpha-D-gluc-4-enuronosyl)-D-galacturonate. Pectate <=> 4-(4-Deoxy-alpha-D-gluc-4-enuronosyl)-D-galacturonate + Pectate (R02361, EC 4.2.2.2). Catalysed by pectate lyase: PL1 (100232902), PEL (100233090), 100242302, 100243265, 100245293, 100246124, 100246761, 100247757, 100249765, 100251082, 100251231, 100254377, 100255011, 100257069, 100262177, 100267345, 100267540.
* (S)-Lactate <=> Pyruvate. (S)-Lactate + NAD+ <=> Pyruvate + NADH + H+ (R00703, EC 1.1.1.27). Catalysed by L-lactate dehydrogenase: 100248878, 100250615.
* 6-Hydroxyhexanoic acid <=> Adipate semialdehyde. 6-Hydroxyhexanoic acid + NADP+ <=> Adipate semialdehyde + NADPH + H+ (R05231, EC 1.1.1.2). Catalysed by alcohol dehydrogenase (NADP+): 100241498, 100244158, 100249316, 100249597, 100254427, 100259758.
* LL-2,6-Diaminoheptanedioate <=> meso-2,6-Diaminoheptanedioate (R02735, EC 5.1.1.7). Catalysed by diaminopimelate epimerase: 100241380.
* meso-2,6-Diaminoheptanedioate <=> L-Lysine. meso-2,6-Diaminoheptanedioate <=> L-Lysine + CO2 (R00451, EC 4.1.1.20). Catalysed by diaminopimelate decarboxylase: 100247076, 100265358.
* 3-Hydroxy-3-(4-methylpent-3-en-1-yl)glutaryl-CoA <=> 7-Methyl-3-oxo-6-octenoyl-CoA. 3-Hydroxy-3-(4-methylpent-3-en-1-yl)glutaryl-CoA <=> 7-Methyl-3-oxo-6-octenoyl-CoA + Acetate (R08090, EC 4.1.3.4). Catalysed by hydroxymethylglutaryl-CoA lyase: 100243192, 100264975.
* (2E)-5-Methylhexa-2,4-dienoyl-CoA <=> 3-Hydroxy-5-methylhex-4-enoyl-CoA. (2E)-5-Methylhexa-2,4-dienoyl-CoA + H2O <=> 3-Hydroxy-5-methylhex-4-enoyl-CoA (R08093, EC 4.2.1.17). Catalysed by enoyl-CoA hydratase: 100246523.
* O-Phospho-L-serine <=> 3-Phosphonooxypyruvate. O-Phospho-L-serine + 2-Oxoglutarate <=> 3-Phosphonooxypyruvate + L-Glutamate (R04173, EC 2.6.1.52). Catalysed by phosphoserine aminotransferase: 100854216.
* 2,3,4,5-Tetrahydrodipicolinate <=> (2S,4S)-4-Hydroxy-2,3,4,5-tetrahydrodipicolinate. 2,3,4,5-Tetrahydrodipicolinate + NAD+ + H2O <=> (2S,4S)-4-Hydroxy-2,3,4,5-tetrahydrodipicolinate + NADH + H+ (R04198, EC 1.17.1.8). Catalysed by 4-hydroxy-tetrahydrodipicolinate reductase: 100268085.
* 2,3,4,5-Tetrahydrodipicolinate <=> (2S,4S)-4-Hydroxy-2,3,4,5-tetrahydrodipicolinate. 2,3,4,5-Tetrahydrodipicolinate + NADP+ + H2O <=> (2S,4S)-4-Hydroxy-2,3,4,5-tetrahydrodipicolinate + NADPH + H+ (R04199, EC 1.17.1.8). Catalysed by 4-hydroxy-tetrahydrodipicolinate reductase: 100268085.
* Chloroacetaldehyde <=> Chloroacetic acid. Chloroacetaldehyde + NAD+ + H2O <=> Chloroacetic acid + NADH + H+ (R05286, EC 1.2.1.3). Catalysed by aldehyde dehydrogenase (NAD+): 100247106, 100248915, 100253650, 100259296, 100262043, 100262805, 100266331, 100267386.
* trans-3-Chloro-2-propene-1-ol <=> trans-3-Chloroallyl aldehyde. trans-3-Chloro-2-propene-1-ol + NAD+ <=> trans-3-Chloroallyl aldehyde + NADH + H+ (R05233, EC 1.1.1.1). Catalysed by alcohol dehydrogenase: ADH1, ADH2, ADH3, 100254635, 100256495; S-(hydroxymethyl)glutathione dehydrogenase / alcohol dehydrogenase: 100245520, 100250105, 100258412, 100259248, 100264420.
* trans-3-Chloroallyl aldehyde <=> trans-3-Chloroacrylic acid. trans-3-Chloroallyl aldehyde + H2O <=> trans-3-Chloroacrylic acid + 2 H+ (R05237, EC 1.2.1.3). Catalysed by aldehyde dehydrogenase (NAD+): 100247106, 100248915, 100253650, 100259296, 100262043, 100262805, 100266331, 100267386.
* cis-3-Chloro-2-propene-1-ol <=> cis-3-Chloroallyl aldehyde. cis-3-Chloro-2-propene-1-ol + NAD+ <=> cis-3-Chloroallyl aldehyde + NADH + H+ (R05234, EC 1.1.1.1). Catalysed by alcohol dehydrogenase: ADH1, ADH2, ADH3, 100254635, 100256495; S-(hydroxymethyl)glutathione dehydrogenase / alcohol dehydrogenase: 100245520, 100250105, 100258412, 100259248, 100264420.
* cis-3-Chloroallyl aldehyde <=> cis-3-Chloroacrylic acid. cis-3-Chloroallyl aldehyde + H2O <=> cis-3-Chloroacrylic acid + 2 H+ (R05238, EC 1.2.1.3). Catalysed by aldehyde dehydrogenase (NAD+): 100247106, 100248915, 100253650, 100259296, 100262043, 100262805, 100266331, 100267386.
* 1-Hydroxymethylnaphthalene <=> 1-Naphthaldehyde. 1-Hydroxymethylnaphthalene + NAD+ <=> 1-Naphthaldehyde + NADH + H+ (R06917, EC 1.1.1.1). Catalysed by alcohol dehydrogenase: ADH1, ADH2, ADH3, 100254635, 100256495; S-(hydroxymethyl)glutathione dehydrogenase / alcohol dehydrogenase: 100245520, 100250105, 100258412, 100259248, 100264420.
* (2-Naphthyl)methanol <=> 2-Naphthaldehyde. (2-Naphthyl)methanol + NAD+ <=> 2-Naphthaldehyde + NADH + H+ (R06927, EC 1.1.1.1). Catalysed by alcohol dehydrogenase: ADH1, ADH2, ADH3, 100254635, 100256495; S-(hydroxymethyl)glutathione dehydrogenase / alcohol dehydrogenase: 100245520, 100250105, 100258412, 100259248, 100264420.
* 2-Phenylacetamide <=> Phenylacetic acid. 2-Phenylacetamide + H2O <=> Phenylacetic acid + Ammonia (R02540, EC 3.5.1.4). Catalysed by amidase: 100240917, 100245248, 100250374, 100252118, 100260628, 100265841.
* Benzamide <=> Benzoate. Benzamide + H2O <=> Benzoate + Ammonia (R05590, EC 3.5.1.4). Catalysed by amidase: 100240917, 100245248, 100250374, 100252118, 100260628, 100265841.
* (R)-Lactate <=> Methylglyoxal. (R)-Lactate <=> Methylglyoxal + H2O (R09796, EC 4.2.1.130). Catalysed by D-lactate dehydratase: 100247956.

Other genes on the map
* 100249158: probable isoprenylcysteine alpha-carbonyl methylesterase ICMEL1 isoform X1 [K15889; EC 3.1.1.-]
* 100263542: isoprenylcysteine alpha-carbonyl methylesterase ICME isoform X2 [K15889; EC 3.1.1.-]

Modules complete in this genome
* Pentose phosphate pathway (Pentose phosphate cycle) (M00004)
* Pentose phosphate pathway, oxidative phase, glucose-6P => ribulose-5P (M00006)
* Pentose phosphate pathway, non-oxidative phase, fructose-6P => ribose-5P (M00007)
* C4-dicarboxylic acid cycle, phosphoenolpyruvate carboxykinase type (M00170)
* C4-dicarboxylic acid cycle, NAD - malic enzyme type (M00171)
* C4-dicarboxylic acid cycle, NADP - malic enzyme type (M00172)
* Assimilatory nitrate reduction, nitrate => ammonia (M00531)
* CAM (Crassulacean acid metabolism), dark (M00168)
* Reductive pentose phosphate cycle (Calvin cycle) (M00165)
* CAM (Crassulacean acid metabolism), light (M00169)
